1313.14091 (emmamglass/ProbioticsAndWomensHealth): Phenylalanine, tyrosine and tryptophan biosynthesis
Organism: an organism or community that the file does not name
19 reactions and 32 genes.
The model file names no subsystems; reactions are grouped by the subsystem or pathway that their identifiers have in BiGG, VMH, KEGG or MetaCyc, so a group may be only a fragment of its pathway.
Identifiers like spv:SPH_1804 are KEGG genes, often of other species, which seem to stand in for this genome's matching genes.

- D-Erythrose4-phosphate + H2O + Phosphoenolpyruvate -> DAHP + Phosphate in the cytosol. Dahpsyn-Rxn.N (EC 2.5.1.54, 4.1.2.15), encoded by spv:SPH_1804 or spv:SPH_1805.
- DAHP -> 5-Dehydroquinate + Phosphate in the cytosol. 3-Dehydroquinate-Synthase-Rxn.D (EC 4.2.3.4), encoded by spw:SPCG_1365.
- 5-Dehydroquinate <-> H2O + 3-Dehydroshikimate in the cytosol. 3-DEHYDROQUINATE-DEHYDRATASE-RXN (EC 4.2.1.10), encoded by sjj:SPJ_1277.
- NADP + Shikimate <-> 3-Dehydroshikimate + NADPH + H+ in the cytosol. Shikimate 5-Dehydrogenase (EC 1.1.1.25, 1.1.1.282), encoded by spn:SP_1376.
- Pretyrosine + H+ -> L-Phenylalanine + H2O + CO2 in the cytosol. L-Arogenate hydro-lyase (decarboxylating) (EC 4.2.1.51, 4.2.1.91), encoded by ful:C4N20_13790 or spv:SPH_1501 or mpri:MP3633_1170 or cace:CACET_c30780 or vsa:VSAL_I1534 or dho:Dia5BBH33_14200 or lne:FZC33_18180 or pau:PA14_19140 or pgb:H744_1c1050 or sfj:SAMEA4384070_4419.
- Oxaloacetate + Pretyrosine <-> L-Aspartate + Prephenate in the cytosol. L-arogenate:2-oxoglutarate aminotransferase (EC 2.6.1.57, 2.6.1.78), encoded by mdv:C5Q96_00430.
- Prephenate + H+ -> Phenylpyruvate + H2O + CO2 in the cytosol. Prephenate Dehydratase (EC 4.2.1.51, 4.2.1.91), encoded by ful:C4N20_13790 or spv:SPH_1501 or mpri:MP3633_1170 or cace:CACET_c30780 or vsa:VSAL_I1534 or dho:Dia5BBH33_14200 or lne:FZC33_18180 or pau:PA14_19140 or pgb:H744_1c1050 or sfj:SAMEA4384070_4419.
- NAD + Prephenate -> NADH + CO2 + p-hydroxyphenylpyruvate in the cytosol. Prephenate Dehydrogenase (EC 1.3.1.12), encoded by spw:SPCG_1363.
- Shikimate + ATP <-> ADP + H+ + 3-phosphoshikimate in the cytosol. ATP:shikimate 3-phosphotransferase (EC 2.7.1.71), encoded by spd:SPD_1204.
- 3-phosphoshikimate + Phosphoenolpyruvate -> 5-O--1-Carboxyvinyl-3-phosphoshikimate + Phosphate in the cytosol. 3-Phosphoshikimate 1-Carboxyvinyltransferase (EC 2.5.1.19), encoded by spv:SPH_1503.
- 5-O--1-Carboxyvinyl-3-phosphoshikimate -> Phosphate + Chorismate in the cytosol. Chorismate Synthase (EC 4.2.3.5), encoded by spw:SPCG_1364.
- Chorismate + L-Glutamine -> Anthranilate + Pyruvate + L-Glutamate + H+ in the cytosol. ANS (EC 4.1.3.27), encoded by spw:SPCG_1800 or bxe:Bxe_A0954 or bba:Bd0234 or spv:SPH_1939.
- Anthranilate + PRPP -> PPi + H+ + N-5-phosphoribosyl-anthranilate in the cytosol. ANPRT (EC 2.4.2.18), encoded by daa:AKL17_1428 or spn:SP_1815.
- N-5-phosphoribosyl-anthranilate <-> 1-(2-carboxyphenylamino)-1-deoxyribulose 5-phosphate in the cytosol. Pra Isomerase (EC 5.3.1.24), encoded by spv:SPH_1935 or llj:LG36_0914.
- H+ + 1-(2-carboxyphenylamino)-1-deoxyribulose 5-phosphate -> H2O + CO2 + Indoleglycerol phosphate in the cytosol. 1-(2-Carboxyphenylamino)-1-deoxy-D-ribulose-5-phosphate (EC 4.1.1.48), encoded by spv:SPH_1936.
- Indoleglycerol phosphate <-> Glyceraldehyde3-phosphate + indol in the cytosol. (1S,2R)-1-C-(Indol-3-Yl)Glycerol 3-Phosphate D-Glyceraldehyde-3-Phosphate-Lyase (EC 4.1.2.8, 4.2.1.20), encoded by snv:SPNINV200_16380 or spw:SPCG_1796.
- L-Serine + indol -> L-Tryptophan + H2O in the cytosol. L-Serine hydro-lyase (adding indoleglycerol-phosphate) (EC 4.2.1.122, 4.2.1.20), encoded by snv:SPNINV200_16380 or spw:SPCG_1796.
- NH3 + Chorismate -> H2O + Pyruvate + H+ + Anthranilate in the cytosol. Chorismate Pyruvate-Lyase (Amino-Accepting; Anthranilate-Forming) (EC 4.1.3.27), encoded by spw:SPCG_1800 or bxe:Bxe_A0954 or bba:Bd0234 or spv:SPH_1939.
- Chorismate -> Prephenate in the cytosol. Chorismate Mutase (EC 5.4.99.5), encoded by sjj:SPJ_1212.